A KEGG organism pathway
Organism: Acinetobacter sp. DUT-2 (Prokaryotes > Bacteria > other Gammaproteobacteria > Acinetobacter)
Projected from a reference pathway through KEGG orthologs, so not all of it need apply to this organism.
Only part of this genome's gene assignments is listed here.

Interactions and regulation (reference wiring, genes placed by orthology)
- Key: -> activation, -| inhibition, => induced expression, =| repressed expression, --- binding, -+- dissociation, ..> indirect effect, -/- lost interaction, ... state change.
- A0J50_09330 [iscS] -> A0J50_00445 [TST]
- A0J50_09330 [iscS] -> A0J50_05735 [tusA]/A0J50_15615 [tusA]
- A0J50_05735 [tusA]/A0J50_15615 [tusA] -> A0J50_07205 [tusD]
- A0J50_07205 [tusD] -> A0J50_07190 [tusE]
- A0J50_07190 [tusE] -> mnmA (binding/association)
- A0J50_09330 [iscS] -> A0J50_06400 [moeB]

Genes
- mnmA (A0J50_04990): tRNA(5-methylaminomethyl-2-thiouridine)-methyltransferase [K00566; EC 2.8.1.13]
- A0J50_00445: thiosulfate sulfurtransferase [K01011; EC 2.8.1.1, 2.8.1.2]
- A0J50_05720: thiamine biosynthesis protein ThiS [K03154]
- A0J50_07150: cyclic pyranopterin phosphate synthase MoaA [K03639; EC 4.1.99.22]
- A0J50_05735: oxidoreductase [K04085; EC 2.8.1.-]
- A0J50_15615: SirA-like protein [K04085; EC 2.8.1.-]
- A0J50_09330: cysteine desulfurase [K04487; EC 2.8.1.7]
- A0J50_07205: sulfurtransferase [K07235; EC 2.8.1.-]
- A0J50_07190: sulfite reductase [K11179; EC 2.8.1.-]
- A0J50_06400: molybdopterin biosynthesis protein [K21029; EC 2.7.7.80]

This pathway is Sulfur relay system - Acinetobacter sp. DUT-2.
KEGG pathway acw04122
Class: Genetic Information Processing > Folding, sorting and degradation

Ubiquitin and ubiquitin-like proteins (Ubls) are signalling messengers that control many cellular functions, such as cell proliferation, apoptosis, and DNA repair. It is suggested that Ub-protein modification evolved from prokaryotic sulfurtransfer systems. Molybdenum cofactor (Moco) and thiamin are sulfur-containing cofactors whose biosynthesis includes a key sulfur transfer step that uses unique sulfur carrier proteins, MoaD and ThiS. Ubiquitin, MoaD, and ThiS are all structurally related proteins whose C-termini are activated through adenylation by homologous E1-like enzymes. s2T biosynthesis may share similar chemistry with Moco and thiamin synthesis. In Saccharomyces cerevisiae, Urm1 and Uba4 function as part of a ubl protein conjugation system, though they have sequence homology to bacterial sulfur-transfer enzymes and the ability to function in sulfur transfer.
